L-arabinose degradation II in an organism or community that the file does not name
Subsystem of filtered-Reactions.tbl (DriesClose/Validation-PaRMMoSaHN), a genome-scale metabolic model of an organism or community that the file does not name. It holds 26 reactions and 3 genes.

1. Glycerol:NAD+ oxidoreductase (rxn00763_c0), EC 1.1.1.1
   NAD + Glycerol ⇌ H+ + NADH + D-Glyceraldehyde  (cytosol)
   Genes: KMAKEL_02950 or KMAKEL_11665 or KMAKEL_13125

2. Glycerol:NADP+ oxidoreductase (rxn00765_c0), EC 1.1.1.21, 1.1.1.139
   NADP + Glycerol ⇌ H+ + NADPH + D-Glyceraldehyde  (cytosol)
   Genes: KMAKEL_02950 or KMAKEL_13125

3. Xylitol:NADP+ oxidoreductase (rxn01043_c0), EC 1.1.1.21, 1.1.1.139
   NADP + Xylitol ⇌ H+ + NADPH + Xylose  (cytosol)
   Genes: KMAKEL_02950 or KMAKEL_13125

4. L-Arabitol:NAD+ 1-oxidoreductase (rxn01290_c0), EC 1.1.1.21, 1.1.1.139
   NAD + L-Lyxitol ⇌ H+ + NADH + L-Arabinose  (cytosol)
   Genes: KMAKEL_02950 or KMAKEL_13125

5. L-Arabitol:NADP+ 1-oxidoreductase (rxn01291_c0), EC 1.1.1.21, 1.1.1.139
   NADP + L-Lyxitol ⇌ H+ + NADPH + L-Arabinose  (cytosol)
   Genes: KMAKEL_02950 or KMAKEL_13125

6. D-Glucitol:NADP+ 1-oxidoreductase (rxn01310_c0), EC 1.1.1.21, 1.1.1.139
   NADP + Sorbitol ⇌ H+ + D-Glucose + NADPH  (cytosol)
   Genes: KMAKEL_02950 or KMAKEL_13125

7. Propane-1,2-diol:NAD+ 1-oxidoreductase (rxn01879_c0), EC 1.1.1.21, 1.1.1.139
   NADP + 1,2-Propanediol ⇌ H+ + NADPH + Lactaldehyde  (cytosol)
   Genes: KMAKEL_02950 or KMAKEL_13125

8. Lactaldehyde:NAD+ 1-oxidoreductase (rxn01835_c0), EC 1.1.1.21, 1.1.1.139
   NAD + Lactaldehyde ⇌ H+ + NADH + 2-Oxopropanal  (cytosol)
   Genes: KMAKEL_02950 or KMAKEL_13125

9. (R)-Lactaldehyde:NAD+ oxidoreductase (rxn01831_c0), EC 1.1.1.21, 1.1.1.139
   NAD + D-Lactaldehyde ⇌ H+ + NADH + 2-Oxopropanal  (cytosol)
   Genes: KMAKEL_02950

10. Lactaldehyde:NAD+ 1-oxidoreductase (rxn15341_c0), EC 1.1.1.21, 1.1.1.139
   NAD + L-Lactaldehyde ⇌ H+ + NADH + 2-Oxopropanal  (cytosol)
   Genes: KMAKEL_02950 or KMAKEL_13125

11. Alditol:NAD+ 1-oxidoreductase (rxn06252_c0), EC 1.1.1.21, 1.1.1.139
   NAD + Alditol ⇌ H+ + NADH + Aldose  (cytosol)
   Genes: KMAKEL_02950 or KMAKEL_13125

12. Alditol:NADP+ 1-oxidoreductase (rxn06253_c0), EC 1.1.1.21, 1.1.1.139
   NADP + Alditol ⇌ H+ + NADPH + Aldose  (cytosol)
   Genes: KMAKEL_02950 or KMAKEL_13125

13. galactitol:NAD+ 1-oxidoreductase (rxn11551_c0), EC 1.1.1.21, 1.1.1.139
   H+ + NADH + Galactose ⇌ NAD + Dulcose  (cytosol)
   Genes: KMAKEL_02950 or KMAKEL_13125

14. galactitol:NADP+ 1-oxidoreductase (rxn11552_c0), EC 1.1.1.21, 1.1.1.139
   H+ + NADPH + Galactose ⇌ NADP + Dulcose  (cytosol)
   Genes: KMAKEL_02950 or KMAKEL_13125

15. galactitol:NAD+ 1-oxidoreductase (rxn15122_c0), EC 1.1.1.21, 1.1.1.139
   H+ + NADH + beta D-Galactose ⇌ NAD + Dulcose  (cytosol)
   Genes: KMAKEL_02950 or KMAKEL_13125

16. galactitol:NAD+ 1-oxidoreductase (rxn15123_c0), EC 1.1.1.21, 1.1.1.139
   H+ + NADH + alpha-D-Galactose ⇌ NAD + Dulcose  (cytosol)
   Genes: KMAKEL_02950 or KMAKEL_13125

17. galactitol:NADP+ 1-oxidoreductase (rxn15126_c0), EC 1.1.1.21, 1.1.1.139
   H+ + NADPH + beta D-Galactose ⇌ NADP + Dulcose  (cytosol)
   Genes: KMAKEL_02950 or KMAKEL_13125

18. galactitol:NADP+ 1-oxidoreductase (rxn15127_c0), EC 1.1.1.21, 1.1.1.139
   H+ + NADPH + alpha-D-Galactose ⇌ NADP + Dulcose  (cytosol)
   Genes: KMAKEL_02950 or KMAKEL_13125

19. xylitol:NADP+ oxidoreductase (rxn15189_c0), EC 1.1.1.21, 1.1.1.139
   NADP + Xylitol ⇌ H+ + NADPH + alpha-D-Xylose  (cytosol)
   Genes: KMAKEL_02950 or KMAKEL_13125

20. xylitol:NADP+ oxidoreductase (rxn15190_c0), EC 1.1.1.21, 1.1.1.139
   NADP + Xylitol ⇌ H+ + NADPH + beta-D-Xylose  (cytosol)
   Genes: KMAKEL_02950 or KMAKEL_13125

21. L-Arabitol:NAD+ 1-oxidoreductase (rxn15238_c0), EC 1.1.1.21, 1.1.1.139
   NAD + L-Lyxitol ⇌ H+ + NADH + beta-L-Arabinose  (cytosol)
   Genes: KMAKEL_02950 or KMAKEL_13125

22. L-Arabitol:NADP+ 1-oxidoreductase (rxn15240_c0), EC 1.1.1.21, 1.1.1.139
   NADP + L-Lyxitol ⇌ H+ + NADPH + beta-L-Arabinose  (cytosol)
   Genes: KMAKEL_02950 or KMAKEL_13125

23. L-Arabitol:NAD+ 1-oxidoreductase (rxn15239_c0), EC 1.1.1.21, 1.1.1.139
   NAD + L-Lyxitol ⇌ H+ + NADH + alpha-L-Arabinose  (cytosol)
   Genes: KMAKEL_02950 or KMAKEL_13125

24. L-Arabitol:NADP+ 1-oxidoreductase (rxn15241_c0), EC 1.1.1.21, 1.1.1.139
   NADP + L-Lyxitol ⇌ H+ + NADPH + alpha-L-Arabinose  (cytosol)
   Genes: KMAKEL_02950 or KMAKEL_13125

25. Propane-1,2-diol:NAD+ 1-oxidoreductase (rxn15345_c0), EC 1.1.1.21, 1.1.1.139
   NADP + (2S)-propane-1,2-diol ⇌ H+ + NADPH + L-Lactaldehyde  (cytosol)
   Genes: KMAKEL_02950 or KMAKEL_13125

26. Propane-1,2-diol:NAD+ 1-oxidoreductase (rxn15346_c0), EC 1.1.1.21, 1.1.1.139
   NADP + (R)-1,2-Propanediol ⇌ H+ + NADPH + D-Lactaldehyde  (cytosol)
   Genes: KMAKEL_02950 or KMAKEL_13125

Genes: KMAKEL_02950, KMAKEL_11665, KMAKEL_13125